AGORA2 Escherichia coli BCE032 MS 12: Arginine and proline metabolism
Organism: Escherichia coli BCE032 MS 12
43 reactions and 59 genes.

- 1-Pyrroline-4-hydroxy-2-carboxylate + H2O + H+ ⇌ 2,5-Dioxopentanoate + Ammonium in the cytosol. 1-Pyrroline-4-hydroxy-2-carboxylate aminohydrolase (decyclizing) (EC 3.5.4.22), encoded by ECBCE032MS12_RS02230.
- 5-Deoxyadenosine + H2O → 5-deoxyribose + Adenine in the cytosol. 5-deoxyadenosine nuclosidase, no gene assigned.
- N(2)-acetyl-L-ornithine + 2-Oxoglutarate ⇌ 2-acetamido-5-oxopentanoate + L-glutamate in the cytosol. acetylornithine transaminase (EC 2.6.1.11), encoded by 1116117.3.4351_7.peg.
- ATP + L-glutamate → ADP + L-Glutamate 5-phosphate in the cytosol. glutamate 5-kinase (EC 2.7.2.11), encoded by 1116117.3.316.peg.
- L-Glutamate 5-phosphate + H+ + NADPH ⇌ L-Glutamate 5-semialdehyde + NADP+ + phosphate in the cytosol. Glutamate-5-semialdehyde dehydrogenase, reversible (EC 1.2.1.41), encoded by 1116117.3.317.peg.
- N(2)-acetyl-L-ornithine + L-glutamate ⇌ N-acetyl-L-glutamate(2-) + Ornithine in the cytosol. ornithine transacetylase (EC 2.3.1.35), encoded by 1116117.3.4350.peg.
- N-acetyl-L-glutamate(2-) + ATP → N-acetyl-L-gamma-glutamyl phosphate(3-) + ADP in the cytosol. acetylglutamate kinase (EC 2.7.2.8), encoded by (WP_001295507.1 or ECBCE032MS12_RS21795) or (WP_001295507.1 or ECBCE032MS12_RS21795).
- 4-Aminobutanoate + L-arginine ⇌ 4-Guanidinobutanoate + Ornithine in the cytosol. L-Arginine:glycine amidinotransferase, encoded by ECBCE032MS12_RS04395 or ECBCE032MS12_RS21735 or ECBCE032MS12_RS13250 or ECBCE032MS12_RS00085.
- 4-Guanidinobutanoate + H2O ⇌ 4-Aminobutanoate + Urea in the cytosol. 4-Guanidinobutanoate amidinohydrolase, encoded by WP_001301240.1 or ECBCE032MS12_RS01850.
- S-Adenosyl-L-methionine + H+ → S-Adenosylmethioninamine + CO2 in the cytosol. Adenosylmethionine Decarboxylase (EC 4.1.1.50), encoded by ECBCE032MS12_RS00680.
- Allophanate + H2O + 3 H+ → 2 CO2 + 2 Ammonium in the cytosol. allophanate hydrolase (EC 3.5.1.54), encoded by ECBCE032MS12_RS03595 and ECBCE032MS12_RS03590.
- 4-Guanidinobutanamide + H2O → 4-Guanidinobutanoate + Ammonium in the cytosol. amidase (EC 3.5.1.4), encoded by ECBCE032MS12_RS01290.
- H2O + 2-Phenylacetamide → Ammonium + phenylacetate in the cytosol. amidase (EC 3.5.1.4), encoded by ECBCE032MS12_RS01290.
- Acetamide + H2O → Acetate + Ammonium in the cytosol. amidase (EC 3.5.1.4), encoded by ECBCE032MS12_RS01290.
- Acrylamide + H2O → acrylate + Ammonium in the cytosol. amidase (EC 3.5.1.4), encoded by ECBCE032MS12_RS01290.
- L-arginine + H+ → agmatinium(2+) + CO2 in the cytosol. arginine decarboxylase (EC 4.1.1.19), encoded by ECBCE032MS12_RS22670 or ECBCE032MS12_RS15900 or (WP_000978651.1 or WP_001295380.1).
- agmatinium(2+) + H2O → Putrescine + Urea in the cytosol. agmatinase (EC 3.5.3.11), encoded by WP_000105561.1 or ECBCE032MS12_RS15890.
- Putrescine + Spermidine ⇌ trimethylenediaminium + Homospermidine in the cytosol. Spermidine:putrescine 4-aminobutyltransferase, encoded by WP_001295694.1 or ECBCE032MS12_RS21680.
- 2 Putrescine ⇌ Homospermidine + Ammonium in the cytosol. Putrescine:putrescine 4-aminobutyltransferase (ammonia-forming), encoded by ECBCE032MS12_RS21680 or WP_001295694.1.
- 2-Oxoglutarate + Putrescine → 4-Aminobutanal + L-glutamate in the cytosol. Putrescine Transaminase (EC 2.6.1.29), encoded by WP_001301395.1 or ECBCE032MS12_RS17030.
- L-arginine ⇌ D-arginine in the cytosol. Arginine racemase, encoded by ECBCE032MS12_RS12735 or ECBCE032MS12_RS21200.
- L-arginine + Succinyl-CoA → CoA + H+ + N2-Succinyl-L-arginine in the cytosol. Arginine succinyltransferase (EC 2.3.1.109), encoded by ECBCE032MS12_RS09390 or WP_000989428.1.
- 2 H2O + 2 H+ + N2-Succinyl-L-arginine → CO2 + 2 Ammonium + N2-Succinyl-L-ornithine in the cytosol. Succinylarginine dihydrolase (EC 2.6.1.69), encoded by ECBCE032MS12_RS09380 or WP_000995016.1.
- 2-Oxoglutarate + N2-Succinyl-L-ornithine → L-glutamate + N2-Succinyl-L-glutamate 5-semialdehyde in the cytosol. Succinylornithine transaminase (EC 2.6.1.81), encoded by ECBCE032MS12_RS09395.
- H2O + NAD+ + N2-Succinyl-L-glutamate 5-semialdehyde → 2 H+ + NADH + N2-Succinyl-L-glutamate in the cytosol. Succinylglutamic semialdehyde dehydrogenase (EC 1.2.1.71), encoded by ECBCE032MS12_RS09385.
- H2O + N2-Succinyl-L-glutamate → L-glutamate + Succinate in the cytosol. Succinylglutamate desuccinylase (EC 3.5.1.96), encoded by (WP_000368506.1 or ECBCE032MS12_RS09375) or (WP_000368506.1 or ECBCE032MS12_RS09375).
- ATP + CO2 + Ammonium → ADP + Carbamoyl phosphate + 2 H+ in the cytosol. Carbamate kinase, encoded by WP_000855376.1 or ECBCE032MS12_RS02755.
- N(2)-acetyl-L-ornithine + Carbamoyl phosphate → N-Acetyl-L-citrulline + phosphate in the cytosol. N-acetylornithine carbamoyltransferase (EC 2.1.3.9), encoded by ECBCE032MS12_RS15880 or ECBCE032MS12_RS13255 or WP_000098614.1 or WP_000087280.1.
- creatinine + H2O + H+ ⇌ N-Methylhydantoin + Ammonium in the cytosol. Creatinine iminohydrolase, encoded by WP_001176295.1 or ECBCE032MS12_RS07135.
- 2-Oxoglutarate + erythro-4-hydroxy-L-glutamate(1-) → 4-hydroxy-2-oxoglutarate(2-) + L-glutamate in the cytosol. L-Erythro-4-Hydroxyglutamate:2-Oxoglutarate Aminotransferase (EC 2.6.1.1), encoded by ECBCE032MS12_RS04925 or WP_000462687.1.
- 4-hydroxy-2-oxoglutarate(2-) ⇌ glyoxylate + Pyruvate in the cytosol. 2-dehydro-3-deoxy-phosphogluconate aldolase (EC 4.1.2.14), encoded by (ECBCE032MS12_RS10020 and ECBCE032MS12_RS10020) or ECBCE032MS12_RS10020.
- gamma-glutamyl-gamma-butyraldehyde + H2O + NADP+ ⇌ gamma-glutamyl-gamma aminobutyric acid + 2 H+ + NADPH in the cytosol. gamma-glutamyl-gamma aminobutyric acid dehydrogenase (EC 1.2.1.-), encoded by ECBCE032MS12_RS07275 or (WP_000799956.1 or ECBCE032MS12_RS18780).
- gamma-glutamyl-gamma-butyraldehyde + H2O + NAD+ ⇌ gamma-glutamyl-gamma aminobutyric acid + 2 H+ + NADH in the cytosol. Gamma-glutamyl-gamma aminobutyric acid dehydrogenase, NAD (EC 1.2.1.-), encoded by ECBCE032MS12_RS07275 or (WP_000799956.1 or ECBCE032MS12_RS18780).
- S-Adenosyl-L-methionine + [Myeline basic protein] L-arginine ⇌ S-Adenosyl-L-homocysteine + H+ + [Myeline basic protein] N(omega)-methyl-L-arginine in the cytosol. S-Adenosyl-L-methionine:[myelin-basic-protein]-arginine N-omega methyltransferase, encoded by WP_000096011.1.
- 5-Methylthioadenosine + H2O → 5-Methylthio-D-ribose + Adenine in the cytosol. methylthioadenosine nucleosidase (EC 3.2.2.16), encoded by ECBCE032MS12_RS00890 and ECBCE032MS12_RS00890.
- NADP+ + L-proline ⇌ 1-Pyrroline-5-carboxylate + 2 H+ + NADPH in the cytosol. L-ProlineNADP+ 5-oxidoreductase (EC 1.5.1.2), encoded by ECBCE032MS12_RS02085 or WP_001295331.1.
- NAD+ + L-proline → 1-Pyrroline-5-carboxylate + 2 H+ + NADH in the cytosol. L-ProlineNAD+ 5-Oxidoreductase (EC 1.5.1.2, 1.5.99.8), encoded by WP_001295331.1 or ECBCE032MS12_RS02085.
- FAD + L-proline → 1-Pyrroline-5-carboxylate + FADH2 + H+ in the cytosol. Proline Dehydrogenase (EC 1.5.-.-, 1.5.99.8), encoded by ECBCE032MS12_RS05435.
- trans-4-hydroxy-L-proline + FAD ⇌ L-1-Pyrroline-3-hydroxy-5-carboxylate + FADH2 + H+ in the cytosol. Proline dehydrogenase (trans-4-Hydroxy-L-proline) (EC 1.5.99.8), encoded by ECBCE032MS12_RS05435.
- Glutathionylspermidine + H2O → Reduced glutathione + Spermidine in the cytosol. Glutathionylspermidine amidase (EC 3.5.1.78), encoded by ECBCE032MS12_RS16600.
- ATP + Reduced glutathione + Spermidine → ADP + Glutathionylspermidine + H+ + phosphate in the cytosol. Glutathionylspermidine synthetase (EC 6.3.1.8), encoded by ECBCE032MS12_RS16600.
- Acetyl-CoA + Spermidine → N(1)-acetylspermidinium(2+) + CoA + H+ in the cytosol. Spermidine acetyltransferase (EC 2.3.1.57), encoded by WP_001138581.1 or ECBCE032MS12_RS08475.
- Acetyl-CoA + Spermidine → CoA + H+ + N(8)-acetylspermidinium(2+) in the cytosol. Spermidine acetyltransferase (N8) (EC 2.3.1.57, 2.6.1.29), encoded by ECBCE032MS12_RS08475 or WP_001138581.1.

Genes: ECBCE032MS12_RS02230, WP_001301240.1, ECBCE032MS12_RS01850, WP_001295507.1, ECBCE032MS12_RS21795, ECBCE032MS12_RS15880, ECBCE032MS12_RS13255, WP_000098614.1, WP_000087280.1, 1116117.3.4351_7.peg, ECBCE032MS12_RS00680, WP_000105561.1, ECBCE032MS12_RS15890, ECBCE032MS12_RS03595, ECBCE032MS12_RS03590, ECBCE032MS12_RS01290, ECBCE032MS12_RS04395, ECBCE032MS12_RS21735, ECBCE032MS12_RS13250, ECBCE032MS12_RS00085, ECBCE032MS12_RS22670, ECBCE032MS12_RS15900, WP_000978651.1, WP_001295380.1, ECBCE032MS12_RS12735, ECBCE032MS12_RS21200, ECBCE032MS12_RS09390, WP_000989428.1, WP_000855376.1, ECBCE032MS12_RS02755, WP_001176295.1, ECBCE032MS12_RS07135, ECBCE032MS12_RS10020, ECBCE032MS12_RS04925, WP_000462687.1, 1116117.3.317.peg, ECBCE032MS12_RS07275, WP_000799956.1, ECBCE032MS12_RS18780, 1116117.3.316.peg, ECBCE032MS12_RS16600, WP_000096011.1, ECBCE032MS12_RS00890, 1116117.3.4350.peg, ECBCE032MS12_RS02085, WP_001295331.1, ECBCE032MS12_RS05435, WP_001295694.1, ECBCE032MS12_RS21680, WP_001301395.1, ECBCE032MS12_RS17030, ECBCE032MS12_RS09380, WP_000995016.1, WP_000368506.1, ECBCE032MS12_RS09375, ECBCE032MS12_RS09385, ECBCE032MS12_RS09395, WP_001138581.1, ECBCE032MS12_RS08475